A KEGG organism pathway
Organism: Borreliella burgdorferi JD1 (Prokaryotes > Bacteria > Spirochaetota > Borreliella)
Derived from the reference map by orthology, which does not show that the pathway is active here.
Only part of this genome's gene assignments is listed here.

## Reaction sequence 1
(1) Glycerone phosphate <=> D-Glyceraldehyde 3-phosphate. D-Glyceraldehyde 3-phosphate <=> Glycerone phosphate (R01015, EC 5.3.1.1). Catalysed by triosephosphate isomerase (TIM): tpiA (BbuJD1_0055).
(2) D-Glyceraldehyde 3-phosphate <=> 3-Phospho-D-glyceroyl phosphate. D-Glyceraldehyde 3-phosphate + Orthophosphate + NAD+ <=> 3-Phospho-D-glyceroyl phosphate + NADH + H+ (R01061, EC 1.2.1.12). Catalysed by glyceraldehyde 3-phosphate dehydrogenase (phosphorylating): gap (BbuJD1_0057).
(3) 3-Phospho-D-glyceroyl phosphate <=> 3-Phospho-D-glycerate. ATP + 3-Phospho-D-glycerate <=> ADP + 3-Phospho-D-glyceroyl phosphate (R01512, EC 2.7.2.3). Catalysed by phosphoglycerate kinase: pgk (BbuJD1_0056).
(4) 3-Phospho-D-glycerate <=> 2-Phospho-D-glycerate. 2-Phospho-D-glycerate <=> 3-Phospho-D-glycerate (R01518, EC 5.4.2.11). Catalysed by 2,3-bisphosphoglycerate-dependent phosphoglycerate mutase: BbuJD1_0658.
(5) 2-Phospho-D-glycerate <=> Phosphoenolpyruvate. 2-Phospho-D-glycerate <=> Phosphoenolpyruvate + H2O (R00658, EC 4.2.1.11). Catalysed by enolase 1/2/3: eno (BbuJD1_0337).
(6) Phosphoenolpyruvate <=> Pyruvate. ATP + Pyruvate <=> ADP + Phosphoenolpyruvate (R00200, EC 2.7.1.40). Catalysed by pyruvate kinase: pyk (BbuJD1_0348).

## Reaction sequence 2
(1) beta-D-Glucose 6-phosphate <=> D-Glucono-1,5-lactone 6-phosphate. beta-D-Glucose 6-phosphate + NADP+ <=> D-Glucono-1,5-lactone 6-phosphate + NADPH + H+ (R02736, EC 1.1.1.363, 1.1.1.49). Catalysed by glucose-6-phosphate 1-dehydrogenase: zwf (BbuJD1_0636). Alternatively: beta-D-Glucose 6-phosphate + NAD+ <=> D-Glucono-1,5-lactone 6-phosphate + NADH + H+ (R10907, EC 1.1.1.363). Catalysed by glucose-6-phosphate 1-dehydrogenase: zwf.
(2) D-Glucono-1,5-lactone 6-phosphate <=> 6-Phospho-D-gluconate. D-Glucono-1,5-lactone 6-phosphate + H2O <=> 6-Phospho-D-gluconate (R02035, EC 3.1.1.31). Catalysed by 6-phosphogluconolactonase: BbuJD1_0222.
(3) 6-Phospho-D-gluconate <=> D-Ribulose 5-phosphate. 6-Phospho-D-gluconate + NADP+ <=> D-Ribulose 5-phosphate + CO2 + NADPH + H+ (R01528, EC 1.1.1.44). Catalysed by 6-phosphogluconate dehydrogenase: gnd (BbuJD1_0561). Alternatively: 6-Phospho-D-gluconate + NAD+ <=> D-Ribulose 5-phosphate + CO2 + NADH + H+ (R10221, EC 1.1.1.343). Catalysed by 6-phosphogluconate dehydrogenase: gnd.

## Reaction sequence 3 (genes listed for only part of it)
(1) Pantothenate <=> D-4'-Phosphopantothenate. Reaction R03018.
(2) D-4'-Phosphopantothenate <=> (R)-4'-Phosphopantothenoyl-L-cysteine. CTP + D-4'-Phosphopantothenate + L-Cysteine <=> CMP + Diphosphate + (R)-4'-Phosphopantothenoyl-L-cysteine (R04231, EC 6.3.2.5). Catalysed by phosphopantothenoylcysteine decarboxylase / phosphopantothenate---cysteine ligase: coaBC (BbuJD1_0812).
(3) (R)-4'-Phosphopantothenoyl-L-cysteine <=> Pantetheine 4'-phosphate. (R)-4'-Phosphopantothenoyl-L-cysteine <=> Pantetheine 4'-phosphate + CO2 (R03269, EC 4.1.1.36). Catalysed by phosphopantothenoylcysteine decarboxylase / phosphopantothenate---cysteine ligase: coaBC.
(4) Pantetheine 4'-phosphate <=> Dephospho-CoA. ATP + Pantetheine 4'-phosphate <=> Diphosphate + Dephospho-CoA (R03035, EC 2.7.7.3). Catalysed by pantetheine-phosphate adenylyltransferase: coaD (BbuJD1_0702).
(5) Dephospho-CoA <=> CoA. ATP + Dephospho-CoA <=> ADP + CoA (R00130, EC 2.7.1.24). Catalysed by dephospho-CoA kinase: coaE (BbuJD1_0547).

## Reaction sequence 4
(1) Acetyl-CoA <=> Acetyl phosphate. Acetyl-CoA + Orthophosphate <=> CoA + Acetyl phosphate (R00230, EC 2.3.1.8). Catalysed by phosphate acetyltransferase: pta (BbuJD1_0589).
(2) Acetyl phosphate <=> Acetate. ATP + Acetate <=> ADP + Acetyl phosphate (R00315, EC 2.7.2.1). Catalysed by acetate kinase: ackA (BbuJD1_0622).

## Reaction sequence 5 (genes listed for only part of it)
(1) alpha-D-Glucose <=> alpha-D-Glucose 6-phosphate. Reaction R01786 or R02189 or R09085.
(2) alpha-D-Glucose 6-phosphate <=> D-Fructose 6-phosphate (R13199, EC 5.3.1.9). Catalysed by glucose-6-phosphate isomerase: pgi (BbuJD1_0730).
(3) D-Fructose 6-phosphate <=> D-Fructose 1,6-bisphosphate. ATP + D-Fructose 6-phosphate <=> ADP + D-Fructose 1,6-bisphosphate (R00756, EC 2.7.1.11). Catalysed by 6-phosphofructokinase 1: BbuJD1_0727.
(4) D-Fructose 1,6-bisphosphate <=> Glycerone phosphate + D-Glyceraldehyde 3-phosphate (R01068, EC 4.1.2.13). Catalysed by fructose-bisphosphate aldolase, class II: fbaA (BbuJD1_0445).
(5) Glycerone phosphate <=> D-Glyceraldehyde 3-phosphate. Reaction R01015 (tpiA), as in step 1 of reaction sequence 1.
(6) D-Glyceraldehyde 3-phosphate <=> 3-Phospho-D-glyceroyl phosphate. Reaction R01061 (gap), as in step 2 of reaction sequence 1.
(7) 3-Phospho-D-glyceroyl phosphate <=> 3-Phospho-D-glycerate. Reaction R01512 (pgk), as in step 3 of reaction sequence 1.
(8) 3-Phospho-D-glycerate <=> 2-Phospho-D-glycerate. Reaction R01518 (BbuJD1_0658), as in step 4 of reaction sequence 1.
(9) 2-Phospho-D-glycerate <=> Phosphoenolpyruvate. Reaction R00658 (eno), as in step 5 of reaction sequence 1.
(10) Phosphoenolpyruvate <=> Pyruvate. Reaction R00200 (pyk), as in step 6 of reaction sequence 1.

## Reaction sequence 6 (genes listed for only part of it)
(1) beta-D-Glucose 6-phosphate <=> D-Glucono-1,5-lactone 6-phosphate. Reaction R02736 (zwf), as in step 1 of reaction sequence 2. Alternatively: Reaction R10907 (zwf), as in step 1 of reaction sequence 2.
(2) D-Glucono-1,5-lactone 6-phosphate <=> 6-Phospho-D-gluconate. Reaction R02035 (BbuJD1_0222), as in step 2 of reaction sequence 2.
(3) 6-Phospho-D-gluconate <=> D-Ribulose 5-phosphate. Reaction R01528 (gnd), as in step 3 of reaction sequence 2. Alternatively: Reaction R10221 (gnd), as in step 3 of reaction sequence 2.
(4) D-Ribulose 5-phosphate <=> D-Xylulose 5-phosphate. Reaction R01529.
(5) From the product of step 3: D-Ribulose 5-phosphate <=> D-Ribose 5-phosphate. D-Ribose 5-phosphate <=> D-Ribulose 5-phosphate (R01056, EC 5.3.1.6). Catalysed by ribose 5-phosphate isomerase A: rpiA (BbuJD1_0657).
(6) D-Ribose 5-phosphate + D-Xylulose 5-phosphate <=> Sedoheptulose 7-phosphate + D-Glyceraldehyde 3-phosphate. Reaction R01641.
(7) Sedoheptulose 7-phosphate + D-Glyceraldehyde 3-phosphate <=> D-Erythrose 4-phosphate + D-Fructose 6-phosphate. Reaction R08575.
(8) D-Erythrose 4-phosphate + D-Xylulose 5-phosphate <=> D-Fructose 6-phosphate + D-Glyceraldehyde 3-phosphate. Reaction R01067.
(9) D-Fructose 6-phosphate <=> alpha-D-Glucose 6-phosphate. Reaction R13199 (pgi), as in step 2 of reaction sequence 5.
(10) alpha-D-Glucose 6-phosphate <=> beta-D-Glucose 6-phosphate (R02739, EC 5.3.1.9). Catalysed by glucose-6-phosphate isomerase: pgi.

## Reaction sequence 7 (genes listed for only part of it)
(1) Acetyl-CoA <=> Acetoacetyl-CoA. Reaction R00238.
(2) Acetoacetyl-CoA + Acetyl-CoA <=> (S)-3-Hydroxy-3-methylglutaryl-CoA. Reaction R01978.
(3) (S)-3-Hydroxy-3-methylglutaryl-CoA <=> (R)-Mevalonate. Reaction R02082.
(4) (R)-Mevalonate <=> (R)-5-Phosphomevalonate. ATP + (R)-Mevalonate <=> ADP + (R)-5-Phosphomevalonate (R02245, EC 2.7.1.36). Catalysed by mevalonate kinase: mvk (BbuJD1_0688).
(5) (R)-5-Phosphomevalonate <=> (R)-5-Diphosphomevalonate. ATP + (R)-5-Phosphomevalonate <=> ADP + (R)-5-Diphosphomevalonate (R03245, EC 2.7.4.2). Catalysed by phosphomevalonate kinase: BbuJD1_0687.
(6) (R)-5-Diphosphomevalonate <=> Isopentenyl diphosphate. ATP + (R)-5-Diphosphomevalonate <=> ADP + Orthophosphate + Isopentenyl diphosphate + CO2 (R01121, EC 4.1.1.33). Catalysed by diphosphomevalonate decarboxylase: mvaD (BbuJD1_0686).
(7) Isopentenyl diphosphate <=> Dimethylallyl diphosphate (R01123, EC 5.3.3.2). Catalysed by isopentenyl-diphosphate Delta-isomerase: fni (BbuJD1_0684).

## Reaction sequence 8 (genes listed for only part of it)
(1) UMP <=> UDP. ATP + UMP <=> ADP + UDP (R00158, EC 2.7.4.22). Catalysed by uridylate kinase: pyrH (BbuJD1_0571).
(2) UDP <=> UTP. Reaction R00156.
(3) UTP <=> CTP. ATP + UTP + Ammonia <=> ADP + Orthophosphate + CTP (R00571, EC 6.3.4.2). Catalysed by CTP synthase: pyrG (BbuJD1_0575). Alternatively: ATP + UTP + L-Glutamine + H2O <=> ADP + Orthophosphate + CTP + L-Glutamate (R00573, EC 6.3.4.2). Catalysed by CTP synthase: pyrG.
(4) CTP <=> CDP. Reaction R00570.

## Reaction sequence 9 (genes listed for only part of it)
(1) L-Methionine <=> S-Adenosyl-L-methionine. Orthophosphate + Diphosphate + S-Adenosyl-L-methionine <=> ATP + L-Methionine + H2O (R00177, EC 2.5.1.6). Catalysed by S-adenosylmethionine synthetase: metK (BbuJD1_0376).
(2) S-Adenosyl-L-methionine <=> S-Adenosyl-L-homocysteine. Reaction R10404.
(3) S-Adenosyl-L-homocysteine <=> S-Ribosyl-L-homocysteine. S-Adenosyl-L-homocysteine + H2O <=> S-Ribosyl-L-homocysteine + Adenine (R00194, EC 3.2.2.9). Catalysed by adenosylhomocysteine nucleosidase: mtnN (BbuJD1_0375), mtnN (BbuJD1_0588), mtnN (BbuJD1_I04).
(4) S-Ribosyl-L-homocysteine <=> L-Homocysteine. S-Ribosyl-L-homocysteine <=> (S)-4,5-Dihydroxypentane-2,3-dione + L-Homocysteine (R01291, EC 4.4.1.21). Catalysed by S-ribosylhomocysteine lyase: luxS (BbuJD1_0377).
(5) L-Homocysteine <=> L-Cystathionine. Reaction R10305.
(6) L-Cystathionine <=> L-Cysteine. Reaction R01001.

## Reaction sequence 10 (genes listed for only part of it)
(1) D-Fructose 6-phosphate <=> D-Mannose 6-phosphate. D-Mannose 6-phosphate <=> D-Fructose 6-phosphate (R00772, EC 5.3.1.8). Catalysed by mannose-6-phosphate isomerase: manA (BbuJD1_0407).
(2) D-Mannose 6-phosphate <=> D-Mannose 1-phosphate (R01818, EC 5.4.2.8). Catalysed by phosphomannomutase: BbuJD1_0835.
(3) D-Mannose 1-phosphate <=> GDP-mannose. Reaction R00885.

## Further reactions
D-Erythrose 4-phosphate + Glycerone phosphate <=> Sedoheptulose 1,7-bisphosphate. Sedoheptulose 1,7-bisphosphate <=> Glycerone phosphate + D-Erythrose 4-phosphate (R01829, EC 4.1.2.13). Catalysed by fructose-bisphosphate aldolase, class II: fbaA.
5'-Methylthioadenosine <=> 5-Methylthio-D-ribose. 5'-Methylthioadenosine + H2O <=> Adenine + 5-Methylthio-D-ribose (R01401, EC 3.2.2.9). Catalysed by adenosylhomocysteine nucleosidase: mtnN.
5'-Methylthioadenosine <=> S-Methyl-5-thio-D-ribose 1-phosphate. 5'-Methylthioadenosine + Orthophosphate <=> Adenine + S-Methyl-5-thio-D-ribose 1-phosphate (R01402, EC 2.4.2.28). Catalysed by purine-nucleoside/S-methyl-5'-thioadenosine phosphorylase / adenosine deaminase: BbuJD1_0467.
Glycine <=> L-Serine. 5,10-Methylenetetrahydrofolate + Glycine + H2O <=> Tetrahydrofolate + L-Serine (R00945, EC 2.1.2.1). Catalysed by glycine hydroxymethyltransferase: glyA (BbuJD1_0601).
L-Glutamate <=> L-Glutamyl-tRNA(Glu). tRNA(Glu) + L-Glutamate + ATP <=> L-Glutamyl-tRNA(Glu) + Diphosphate + AMP (R05578, EC 6.1.1.17). Catalysed by glutamyl-tRNA synthetase: gltX (BbuJD1_0372).
2-Phosphoglycolate <=> Glycolate. 2-Phosphoglycolate + H2O <=> Glycolate + Orthophosphate (R01334, EC 3.1.3.18). Catalysed by phosphoglycolate phosphatase: BbuJD1_0676.
Guanosine <=> alpha-D-Ribose 1-phosphate. Guanosine + Orthophosphate <=> Guanine + alpha-D-Ribose 1-phosphate (R02147, EC 2.4.2.1). Catalysed by purine-nucleoside/S-methyl-5'-thioadenosine phosphorylase / adenosine deaminase: BbuJD1_0467.
Nicotinate D-ribonucleotide <=> Deamino-NAD+. ATP + Nicotinate D-ribonucleotide <=> Diphosphate + Deamino-NAD+ (R03005, EC 2.7.7.18). Catalysed by nicotinate-nucleotide adenylyltransferase: nadD (BbuJD1_0782).
Deamino-NAD+ <=> NAD+. ATP + Deamino-NAD+ + L-Glutamine + H2O <=> AMP + Diphosphate + NAD+ + L-Glutamate (R00257, EC 6.3.5.1). Catalysed by NAD+ synthase (glutamine-hydrolysing): nadE (BbuJD1_0522).
Anthraniloyl-CoA <=> 2-Methylquinolin-4-ol. Anthraniloyl-CoA + 2 Malonyl-CoA <=> 2-Methylquinolin-4-ol + 3 CO2 + 3 CoA (R12049, EC 2.3.1.-). Catalysed by acyl carrier protein: acpP (BbuJD1_0704).
Adenosine <=> Inosine. Adenosine + H2O <=> Inosine + Ammonia (R01560, EC 3.5.4.4). Catalysed by purine-nucleoside/S-methyl-5'-thioadenosine phosphorylase / adenosine deaminase: BbuJD1_0467.
Inosine <=> Hypoxanthine. Inosine + Orthophosphate <=> Hypoxanthine + alpha-D-Ribose 1-phosphate (R01863, EC 2.4.2.1). Catalysed by purine-nucleoside/S-methyl-5'-thioadenosine phosphorylase / adenosine deaminase: BbuJD1_0467.
Thiamin monophosphate <=> Thiamine. Thiamin monophosphate + H2O <=> Thiamine + Orthophosphate (R02135, EC 3.1.3.100). Catalysed by ribosome biogenesis GTPase / thiamine phosphate phosphatase: rsgA (BbuJD1_0099).
dUMP <=> dTMP. 5,10-Methylenetetrahydrofolate + dUMP + NADPH + H+ <=> Tetrahydrofolate + dTMP + NADP+ (R06613, EC 2.1.1.148). Catalysed by thymidylate synthase (FAD): thyX (BbuJD1_A76).
dTMP <=> dTDP. ATP + dTMP <=> ADP + dTDP (R02094, EC 2.7.4.9). Catalysed by dTMP kinase: tmk (BbuJD1_0793).
UDP-N-acetyl-alpha-D-glucosamine <=> UDP-N-acetyl-3-(1-carboxyvinyl)-D-glucosamine. Phosphoenolpyruvate + UDP-N-acetyl-alpha-D-glucosamine <=> UDP-N-acetyl-3-(1-carboxyvinyl)-D-glucosamine + Orthophosphate (R00660, EC 2.5.1.7). Catalysed by UDP-N-acetylglucosamine 1-carboxyvinyltransferase: murA (BbuJD1_0472).
UDP-N-acetyl-3-(1-carboxyvinyl)-D-glucosamine <=> UDP-N-acetylmuramate. UDP-N-acetylmuramate + NAD+ <=> UDP-N-acetyl-3-(1-carboxyvinyl)-D-glucosamine + NADH + H+ (R03191, EC 1.3.1.98). Catalysed by UDP-N-acetylmuramate dehydrogenase: murB (BbuJD1_0598).
UDP-N-acetyl-3-(1-carboxyvinyl)-D-glucosamine <=> UDP-N-acetylmuramate. UDP-N-acetylmuramate + NADP+ <=> UDP-N-acetyl-3-(1-carboxyvinyl)-D-glucosamine + NADPH + H+ (R03192, EC 1.3.1.98). Catalysed by UDP-N-acetylmuramate dehydrogenase: murB.
Carbamoyl phosphate <=> L-Citrulline. Carbamoyl phosphate + L-Ornithine <=> Orthophosphate + L-Citrulline (R01398, EC 2.1.3.3). Catalysed by ornithine carbamoyltransferase: argF (BbuJD1_0842).
Xanthosine 5'-phosphate <=> GMP. ATP + Xanthosine 5'-phosphate + Ammonia <=> AMP + Diphosphate + GMP (R01230, EC 6.3.5.2). Catalysed by GMP synthase (glutamine-hydrolysing): BbuJD1_B18.
Xanthosine 5'-phosphate <=> GMP. ATP + Xanthosine 5'-phosphate + L-Glutamine + H2O <=> AMP + Diphosphate + GMP + L-Glutamate (R01231, EC 6.3.5.2). Catalysed by GMP synthase (glutamine-hydrolysing): BbuJD1_B18.
Phosphatidate <=> CDP-diacylglycerol. CTP + Phosphatidate <=> Diphosphate + CDP-diacylglycerol (R01799, EC 2.7.7.41). Catalysed by phosphatidate cytidylyltransferase: cdsA (BbuJD1_0119).
Starch <=> D-Glucose 1-phosphate. Starch + Orthophosphate <=> Amylose + D-Glucose 1-phosphate (R02111, EC 2.4.1.1). Catalysed by 4-alpha-glucanotransferase: malQ (BbuJD1_0166).
Hexadecanoic acid <=> Palmitoyl-CoA. ATP + Hexadecanoic acid + CoA <=> AMP + Palmitoyl-CoA + Diphosphate (R01280, EC 6.2.1.3). Catalysed by long-chain-fatty-acid---CoA ligase: BbuJD1_0137.
Propanoyl-CoA <=> Propanoyl phosphate. Propanoyl-CoA + Orthophosphate <=> Propanoyl phosphate + CoA (R00921, EC 2.3.1.8). Catalysed by phosphate acetyltransferase: pta.
L-Glutamate <=> D-Glutamate (R00260, EC 5.1.1.3). Catalysed by glutamate racemase: murI (BbuJD1_0100).
Pyridoxine <=> Pyridoxine phosphate. ATP + Pyridoxine <=> ADP + Pyridoxine phosphate (R01909, EC 2.7.1.35). Catalysed by pyridoxine kinase: BbuJD1_0768.
alpha-D-Ribose 1,2-cyclic phosphate 5-phosphate <=> D-Ribose 1,5-bisphosphate. alpha-D-Ribose 1,2-cyclic phosphate 5-phosphate + H2O <=> D-Ribose 1,5-bisphosphate (R10205, EC 3.1.4.55). Catalysed by phosphoribosyl 1,2-cyclic phosphate phosphodiesterase: BbuJD1_0533.
Acetyl phosphate <=> Acetate. Acetyl phosphate + H2O <=> Acetate + Orthophosphate (R00317, EC 3.6.1.7). Catalysed by acylphosphatase: BbuJD1_B01.
Pyruvate <=> (S)-Lactate. (S)-Lactate + NAD+ <=> Pyruvate + NADH + H+ (R00703, EC 1.1.1.27). Catalysed by L-lactate dehydrogenase: BbuJD1_0087.
Phosphoenolpyruvate <=> Pyruvate. Nucleoside triphosphate + Pyruvate <=> NDP + Phosphoenolpyruvate (R02320, EC 2.7.1.40). Catalysed by pyruvate kinase: pyk.
Glycerone phosphate <=> Methylglyoxal. Glycerone phosphate <=> Methylglyoxal + Orthophosphate (R01016, EC 4.2.3.3). Catalysed by methylglyoxal synthase: mgsA (BbuJD1_0364).
D-Fructose 6-phosphate <=> D-Fructose 1,6-bisphosphate. Diphosphate + D-Fructose 6-phosphate <=> Orthophosphate + D-Fructose 1,6-bisphosphate (R00764, EC 2.7.1.90). Catalysed by diphosphate-dependent phosphofructokinase: BbuJD1_0020.
GDP <=> GTP. GTP + Pyruvate <=> GDP + Phosphoenolpyruvate (R00430, EC 2.7.1.40). Catalysed by pyruvate kinase: pyk.
dGTP <=> dGMP. dGTP + H2O <=> dGMP + Diphosphate (R01855, EC 3.6.1.-). Catalysed by XTP/dITP diphosphohydrolase: rdgB (BbuJD1_0247).
Tetrahydrofolate <=> 10-Formyltetrahydrofolate. L-Methionyl-tRNA + 10-Formyltetrahydrofolate <=> Tetrahydrofolate + N-Formylmethionyl-tRNA (R03940, EC 2.1.2.9). Catalysed by methionyl-tRNA formyltransferase: fmt (BbuJD1_0064).
Adenosine <=> Adenine. Adenosine + Orthophosphate <=> Adenine + alpha-D-Ribose 1-phosphate (R01561, EC 2.4.2.1). Catalysed by purine-nucleoside/S-methyl-5'-thioadenosine phosphorylase / adenosine deaminase: BbuJD1_0467.
AMP <=> Adenine. AMP + Diphosphate <=> Adenine + 5-Phospho-alpha-D-ribose 1-diphosphate (R00190, EC 2.4.2.7). Catalysed by adenine phosphoribosyltransferase: apt (BbuJD1_0777).
dATP <=> dADP. dATP + Pyruvate <=> dADP + Phosphoenolpyruvate (R01138, EC 2.7.1.40). Catalysed by pyruvate kinase: pyk.
Hydrogen sulfide <=> Sulfur. Hydrogen sulfide + NAD+ <=> Sulfur + NADH + H+ (R10419, EC 1.8.1.18). Catalysed by CoA-dependent NAD(P)H sulfur oxidoreductase: cdr (BbuJD1_0728).
Hydrogen sulfide <=> Sulfur. Hydrogen sulfide + NADP+ <=> Sulfur + NADPH + H+ (R10438, EC 1.8.1.18). Catalysed by CoA-dependent NAD(P)H sulfur oxidoreductase: cdr.
1-(5'-Phosphoribosyl)-5-amino-4-imidazolecarboxamide <=> 5-Amino-4-imidazolecarboxyamide. 1-(5'-Phosphoribosyl)-5-amino-4-imidazolecarboxamide + Diphosphate <=> 5-Amino-4-imidazolecarboxyamide + 5-Phospho-alpha-D-ribose 1-diphosphate (R04378, EC 2.4.2.7). Catalysed by adenine phosphoribosyltransferase: apt.
Hypoxanthine <=> Adenine. Adenine + H2O <=> Hypoxanthine + Ammonia (R01244, EC 3.5.4.2). Catalysed by adenine deaminase: ade (BbuJD1_K15).
Dimethylallyl diphosphate <=> tRNA containing 6-isopentenyladenosine. Dimethylallyl diphosphate + tRNA adenine <=> Diphosphate + tRNA containing 6-isopentenyladenosine (R01122, EC 2.5.1.75). Catalysed by tRNA dimethylallyltransferase: miaA (BbuJD1_0821).
D-Fructose 1-phosphate <=> Glycerone phosphate. D-Fructose 1-phosphate <=> Glycerone phosphate + D-Glyceraldehyde (R02568, EC 4.1.2.13). Catalysed by fructose-bisphosphate aldolase, class II: fbaA.
D-Fructose 1-phosphate <=> D-Fructose 1,6-bisphosphate. ATP + D-Fructose 1-phosphate <=> ADP + D-Fructose 1,6-bisphosphate (R13203, EC 2.7.1.56). Catalysed by 1-phosphofructokinase: pfkB (BbuJD1_0630).
D-Fructose <=> D-Fructose 1-phosphate. Protein N(pi)-phospho-L-histidine + D-Fructose <=> Protein histidine + D-Fructose 1-phosphate (R03232, EC 2.7.1.202). Catalysed by fructose PTS system EIIBC or EIIC component: BbuJD1_0408.
alpha-D-Glucose 6-phosphate <=> alpha-D-Glucose. Protein N(pi)-phospho-L-histidine + D-Glucose <=> Protein histidine + alpha-D-Glucose 6-phosphate (R02738, EC 2.7.1.199). Catalysed by maltose/glucose PTS system EIICB component: BbuJD1_0645.
Cytidine <=> Uridine. Cytidine + H2O <=> Uridine + Ammonia (R01878, EC 3.5.4.5). Catalysed by cytidine deaminase: cdd (BbuJD1_0618).
CMP <=> Cytidine. ATP + Cytidine <=> ADP + CMP (R00513, EC 2.7.1.48). Catalysed by uridine kinase: udk (BbuJD1_0015).
CMP <=> Cytidine. UTP + Cytidine <=> UDP + CMP (R00516). Catalysed by uridine kinase: udk.
CMP <=> Cytidine. GTP + Cytidine <=> GDP + CMP (R00517, EC 2.7.1.48). Catalysed by uridine kinase: udk.
CMP <=> Cytidine. dATP + Cytidine <=> dADP + CMP (R01548). Catalysed by uridine kinase: udk.
CMP <=> Cytidine. dGTP + Cytidine <=> dGDP + CMP (R02091). Catalysed by uridine kinase: udk.
CMP <=> Cytidine. dCTP + Cytidine <=> dCDP + CMP (R02371). Catalysed by uridine kinase: udk.
CMP <=> Cytidine. dUTP + Cytidine <=> dUDP + CMP (R02372). Catalysed by uridine kinase: udk.
dUDP <=> dUMP. ATP + dUMP <=> ADP + dUDP (R02098, EC 2.7.4.9). Catalysed by dTMP kinase: tmk.
L-Serine <=> 5,10-Methylenetetrahydromethanopterin. L-Serine + 5,6,7,8-Tetrahydromethanopterin <=> 5,10-Methylenetetrahydromethanopterin + Glycine + H2O (R09099, EC 2.1.2.1). Catalysed by glycine hydroxymethyltransferase: glyA.
Chitobiose <=> N-Acetyl-D-glucosamine. Chitobiose + H2O <=> 2 N-Acetyl-D-glucosamine (R00022, EC 3.2.1.52). Catalysed by beta-N-acetylhexosaminidase: BbuJD1_0002.
UMP <=> Uridine. UTP + Uridine <=> UDP + UMP (R00967). Catalysed by uridine kinase: udk.
UMP <=> Uridine. GTP + Uridine <=> GDP + UMP (R00968, EC 2.7.1.48). Catalysed by uridine kinase: udk.
UMP <=> Uridine. ITP + Uridine <=> IDP + UMP (R00970). Catalysed by uridine kinase: udk.
UMP <=> Uridine. dGTP + Uridine <=> dGDP + UMP (R01880). Catalysed by uridine kinase: udk.
UMP <=> Uridine. dTTP + Uridine <=> dTDP + UMP (R02097). Catalysed by uridine kinase: udk.
UMP <=> Uridine. dCTP + Uridine <=> dCDP + UMP (R02327). Catalysed by uridine kinase: udk.
UMP <=> Uridine. dUTP + Uridine <=> dUDP + UMP (R02332). Catalysed by uridine kinase: udk.
Thiamin diphosphate <=> Thiamin monophosphate. Thiamin diphosphate + H2O <=> Thiamin monophosphate + Orthophosphate (R00615, EC 3.6.1.-). Catalysed by ribosome biogenesis GTPase / thiamine phosphate phosphatase: rsgA.
UDP-N-acetylmuramoyl-L-alanyl-D-glutamyl-6-carboxy-L-lysyl-D-alanyl-D-alanine <=> Undecaprenyl-diphospho-N-acetylmuramoyl-L-alanyl-D-glutamyl-meso-2,6-diaminopimeloyl-D-alanyl-D-alanine. UDP-N-acetylmuramoyl-L-alanyl-D-glutamyl-6-carboxy-L-lysyl-D-alanyl-D-alanine + di-trans,poly-cis-Undecaprenyl phosphate <=> UMP + Undecaprenyl-diphospho-N-acetylmuramoyl-L-alanyl-D-glutamyl-meso-2,6-diaminopimeloyl-D-alanyl-D-alanine (R05630, EC 2.7.8.13). Catalysed by phospho-N-acetylmuramoyl-pentapeptide-transferase: mraY (BbuJD1_0303).
Undecaprenyl-diphospho-N-acetylmuramoyl-L-alanyl-D-glutamyl-meso-2,6-diaminopimeloyl-D-alanyl-D-alanine <=> Undecaprenyl-diphospho-N-acetylmuramoyl-(N-acetylglucosamine)-L-alanyl-D-glutamyl-meso-2,6-diaminopimeloyl-D-alanyl-D-alanine. Undecaprenyl-diphospho-N-acetylmuramoyl-L-alanyl-D-glutamyl-meso-2,6-diaminopimeloyl-D-alanyl-D-alanine + UDP-N-acetyl-alpha-D-glucosamine <=> Undecaprenyl-diphospho-N-acetylmuramoyl-(N-acetylglucosamine)-L-alanyl-D-glutamyl-meso-2,6-diaminopimeloyl-D-alanyl-D-alanine + UDP (R05032, EC 2.4.1.227). Catalysed by UDP-N-acetylglucosamine--N-acetylmuramyl-(pentapeptide) pyrophosphoryl-undecaprenol N-acetylglucosamine transferase: murG (BbuJD1_0767).
Nicotinate D-ribonucleotide <=> Nicotinate. Nicotinate D-ribonucleotide + Diphosphate + ADP + Orthophosphate <=> Nicotinate + 5-Phospho-alpha-D-ribose 1-diphosphate + ATP + H2O + H+ (R01724, EC 6.3.4.21). Catalysed by nicotinate phosphoribosyltransferase: pncB (BbuJD1_0635).
dGDP <=> dGTP. dGTP + Pyruvate <=> dGDP + Phosphoenolpyruvate (R01858, EC 2.7.1.40). Catalysed by pyruvate kinase: pyk.
L-Alanine <=> D-Alanine (R00401, EC 5.1.1.1). Catalysed by alanine racemase: alr (BbuJD1_0160).
L-Citrulline <=> L-Arginine. L-Arginine + H2O <=> L-Citrulline + Ammonia (R00552, EC 3.5.3.6). Catalysed by arginine deiminase: arcA (BbuJD1_0841).
Pyridoxamine phosphate <=> Pyridoxamine. ATP + Pyridoxamine <=> ADP + Pyridoxamine phosphate (R02493, EC 2.7.1.35). Catalysed by pyridoxine kinase: BbuJD1_0768.
Thymidine <=> dTMP. ATP + Thymidine <=> ADP + dTMP (R01567, EC 2.7.1.21). Catalysed by thymidine kinase: BbuJD1_0791.
Maltose <=> D-Glucose. Amylose + n D-Glucose <=> n Maltose (R05196, EC 2.4.1.25). Catalysed by 4-alpha-glucanotransferase: malQ.
Propanoate <=> Propanoyl phosphate. ATP + Propanoate <=> ADP + Propanoyl phosphate (R01353, EC 2.7.2.1). Catalysed by acetate kinase: ackA.
D-Tagatose 6-phosphate <=> D-Tagatose 1,6-bisphosphate. D-Tagatose 6-phosphate + ATP <=> D-Tagatose 1,6-bisphosphate + ADP (R03236, EC 2.7.1.11). Catalysed by 6-phosphofructokinase 1: BbuJD1_0727.
D-Tagatose 6-phosphate <=> D-Tagatose 1,6-bisphosphate. CTP + D-Tagatose 6-phosphate <=> CDP + D-Tagatose 1,6-bisphosphate (R03237, EC 2.7.1.11). Catalysed by 6-phosphofructokinase 1: BbuJD1_0727.
D-Tagatose 6-phosphate <=> D-Tagatose 1,6-bisphosphate. UTP + D-Tagatose 6-phosphate <=> UDP + D-Tagatose 1,6-bisphosphate (R03238, EC 2.7.1.11). Catalysed by 6-phosphofructokinase 1: BbuJD1_0727.
D-Tagatose 6-phosphate <=> D-Tagatose 1,6-bisphosphate. ITP + D-Tagatose 6-phosphate <=> IDP + D-Tagatose 1,6-bisphosphate (R03239, EC 2.7.1.11). Catalysed by 6-phosphofructokinase 1: BbuJD1_0727.
sn-Glycerol 3-phosphate <=> Glycerol. ATP + Glycerol <=> ADP + sn-Glycerol 3-phosphate (R00847, EC 2.7.1.30). Catalysed by glycerol kinase: glpK (BbuJD1_0241).
N-Acetyl-D-glucosamine 6-phosphate <=> D-Glucosamine 6-phosphate. N-Acetyl-D-glucosamine 6-phosphate + H2O <=> D-Glucosamine 6-phosphate + Acetate (R02059, EC 3.5.1.25). Catalysed by N-acetylglucosamine-6-phosphate deacetylase: nagA (BbuJD1_0151).
CDP-diacylglycerol <=> Phosphatidylglycerophosphate. CDP-diacylglycerol + sn-Glycerol 3-phosphate <=> CMP + Phosphatidylglycerophosphate (R01801, EC 2.7.8.5). Catalysed by CDP-diacylglycerol---glycerol-3-phosphate 3-phosphatidyltransferase: pgsA (BbuJD1_0721).
D-Glucose 6-phosphate <=> D-Fructose 6-phosphate (R00771, EC 5.3.1.9). Catalysed by glucose-6-phosphate isomerase: pgi.
ITP <=> IMP. ITP + H2O <=> IMP + Diphosphate (R00720, EC 3.6.1.66). Catalysed by XTP/dITP diphosphohydrolase: rdgB.
Nicotinamide D-ribonucleotide <=> NAD+. ATP + Nicotinamide D-ribonucleotide <=> Diphosphate + NAD+ (R00137, EC 2.7.7.18). Catalysed by nicotinate-nucleotide adenylyltransferase: nadD.
Deoxycytidine <=> Deoxyuridine. Deoxycytidine + H2O <=> Deoxyuridine + Ammonia (R02485, EC 3.5.4.5). Catalysed by cytidine deaminase: cdd.
Deoxyuridine <=> dUMP. ATP + Deoxyuridine <=> ADP + dUMP (R02099, EC 2.7.1.21). Catalysed by thymidine kinase: BbuJD1_0791.
beta-D-Fructose 6-phosphate <=> alpha-D-Glucose 6-phosphate. alpha-D-Glucose 6-phosphate <=> beta-D-Fructose 6-phosphate (R02740, EC 5.3.1.9). Catalysed by glucose-6-phosphate isomerase: pgi.
UDP-N-acetylmuramoyl-L-alanine <=> UDP-N-acetylmuramoyl-L-alanyl-D-glutamate. ATP + UDP-N-acetylmuramoyl-L-alanine + D-Glutamate <=> ADP + Orthophosphate + UDP-N-acetylmuramoyl-L-alanyl-D-glutamate (R02783, EC 6.3.2.9). Catalysed by UDP-N-acetylmuramoylalanine--D-glutamate ligase: murD (BbuJD1_0585).
UDPMurNAc(oyl-L-Ala-D-gamma-Glu-L-Lys-D-Ala-D-Ala) <=> MurAc(oyl-L-Ala-D-gamma-Glu-L-Lys-D-Ala-D-Ala)-diphospho-undecaprenol. UDPMurNAc(oyl-L-Ala-D-gamma-Glu-L-Lys-D-Ala-D-Ala) + di-trans,poly-cis-Undecaprenyl phosphate <=> UMP + MurAc(oyl-L-Ala-D-gamma-Glu-L-Lys-D-Ala-D-Ala)-diphospho-undecaprenol (R05629, EC 2.7.8.13). Catalysed by phospho-N-acetylmuramoyl-pentapeptide-transferase: mraY.
MurAc(oyl-L-Ala-D-gamma-Glu-L-Lys-D-Ala-D-Ala)-diphospho-undecaprenol <=> Undecaprenyl-diphospho-N-acetylmuramoyl-(N-acetylglucosamine)-L-alanyl-gamma-D-glutamyl-L-lysyl-D-alanyl-D-alanine. MurAc(oyl-L-Ala-D-gamma-Glu-L-Lys-D-Ala-D-Ala)-diphospho-undecaprenol + UDP-N-acetyl-alpha-D-glucosamine <=> Undecaprenyl-diphospho-N-acetylmuramoyl-(N-acetylglucosamine)-L-alanyl-gamma-D-glutamyl-L-lysyl-D-alanyl-D-alanine + UDP (R05662, EC 2.4.1.227). Catalysed by UDP-N-acetylglucosamine--N-acetylmuramyl-(pentapeptide) pyrophosphoryl-undecaprenol N-acetylglucosamine transferase: murG.
XTP <=> Xanthosine 5'-phosphate. XTP + H2O <=> Xanthosine 5'-phosphate + Diphosphate (R02720, EC 3.6.1.66). Catalysed by XTP/dITP diphosphohydrolase: rdgB.
3-Mercaptolactate <=> Mercaptopyruvate. 3-Mercaptolactate + NAD+ <=> Mercaptopyruvate + NADH + H+ (R03104, EC 1.1.1.27). Catalysed by L-lactate dehydrogenase: BbuJD1_0087.
UDP-N-acetylmuramoyl-L-alanine <=> UDP-N-acetylmuramate. ATP + UDP-N-acetylmuramate + L-Alanine <=> ADP + Orthophosphate + UDP-N-acetylmuramoyl-L-alanine (R03193, EC 6.3.2.8). Catalysed by UDP-N-acetylmuramate--alanine ligase: murC (BbuJD1_0817).
Glutaminyl-tRNA <=> L-Glutamyl-tRNA(Gln). Glutaminyl-tRNA + L-Glutamate + Orthophosphate + ADP <=> L-Glutamyl-tRNA(Gln) + L-Glutamine + ATP + H2O (R03905, EC 6.3.5.7). Catalysed by aspartyl-tRNA(Asn)/glutamyl-tRNA(Gln) amidotransferase subunit C: gatC (BbuJD1_0343).
L-Selenomethionine <=> Selenomethionyl-tRNA(Met). ATP + L-Selenomethionine + tRNA(Met) <=> AMP + Diphosphate + Selenomethionyl-tRNA(Met) (R04773, EC 6.1.1.10). Catalysed by methionyl-tRNA synthetase: metG (BbuJD1_0587).

## Other genes on the map
BbuJD1_0096: V-type ATP synthase subunit E (V-type ATPase subunit E) [K02121]
nagB (BbuJD1_0152): glucosamine-6-phosphate deaminase [K02564; EC 3.5.99.6]
BbuJD1_0732: penicillin-binding protein [K05366; EC 2.4.99.28, 3.4.16.4]
BbuJD1_0582: carboxypeptidase, putative [K07260; EC 3.4.17.14]

Name of this pathway: Metabolic pathways - Borreliella burgdorferi JD1
KEGG pathway bbj01100
Class: Pathway map

## Modules complete in this genome
beta-Oxidation, acyl-CoA synthesis (M00086)
Glycolysis, core module involving three-carbon compounds (M00002)
Pentose phosphate pathway, oxidative phase, glucose-6P => ribulose-5P (M00006)
Coenzyme A biosynthesis, pantothenate => CoA (M00120)
Phosphate acetyltransferase-acetate kinase pathway, acetyl-CoA => acetate (M00579)
Sulfur reduction, sulfur => sulfide (M00986)
